Lactobacillus kunkeei strain MP2 (Tjmoutinho/Lactobacillus): Pyrimidine metabolism
Organism: Apilactobacillus kunkeei
36 reactions and 37 genes.
The model file names no subsystems; reactions are grouped by the subsystem or pathway that their identifiers have in BiGG, VMH, KEGG or MetaCyc, so a group may be only a fragment of its pathway.

1. ATP:CMP phosphotransferase (rxn00364_c), EC 2.7.4.14, 2.7.4.25
   ATP + CMP + H+ <-> ADP + CDP  (cytosol)
   Genes: 148814_._16_._peg_._1197

2. 2'-Deoxycytidine diphosphate:oxidized-thioredoxin 2'-oxidoreductase (rxn06076_c), EC 1.17.4.1
   CDP + trdrd -> H2O + dCDP + trdox  (cytosol)
   Genes: 148814_._16_._peg_._192 and 148814_._16_._peg_._193 and 148814_._16_._peg_._452

3. ATP:dCMP phosphotransferase (rxn01219_c), EC 2.7.4.14, 2.7.4.25
   ATP + H+ + dCMP <-> ADP + dCDP  (cytosol)
   Genes: 148814_._16_._peg_._1197

4. NADPH:oxidized-thioredoxin oxidoreductase (rxn05289_c), EC 1.6.4.5, 1.8.1.9
   NADPH + H+ + trdox <-> NADP + trdrd  (cytosol)
   Genes: 148814_._16_._peg_._158 or 148814_._16_._peg_._355

5. 2'-Deoxyuridine 5'-triphosphate:oxydized-thioredoxin 2'-oxidoreductase (rxn05235_c), EC 1.17.4.2
   CTP + trdrd -> H2O + dCTP + trdox  (cytosol)
   Genes: 148814_._16_._peg_._510

6. 2'-Deoxyuridine 5'-triphosphate:oxydized-thioredoxin 2'-oxidoreductase (rxn05236_c), EC 1.17.4.2
   UTP + trdrd -> H2O + dUTP + trdox  (cytosol)
   Genes: 148814_._16_._peg_._510

7. dUTP nucleotidohydrolase (rxn01519_c), EC 3.6.1.19, 3.6.1.23
   H2O + dUTP -> PPi + 2 H+ + dUMP  (cytosol)
   Genes: 148814_._16_._peg_._210

8. ATP:deoxyuridine 5'-phosphotransferase (rxn01518_c), EC 2.7.1.21
   ATP + Deoxyuridine <-> ADP + H+ + dUMP  (cytosol)
   Genes: 148814_._16_._peg_._25

9. ATP:dUMP phosphotransferase (rxn01517_c), EC 2.7.4.4, 2.7.4.9
   ATP + H+ + dUMP <-> ADP + dUDP  (cytosol)
   Genes: 148814_._16_._peg_._1256

10. 5,10-Methylenetetrahydrofolate:dUMP C-methyltransferase (rxn01520_c), EC 2.1.1.45
   5-10-Methylenetetrahydrofolate + dUMP -> dTMP + Dihydrofolate  (cytosol)
   Genes: 148814_._16_._peg_._1205

11. ATP:thymidine 5'-phosphotransferase (rxn01143_c), EC 2.7.1.21
   ATP + Thymidine <-> ADP + H+ + dTMP  (cytosol)
   Genes: 148814_._16_._peg_._25

12. ATP:dTMP phosphotransferase (rxn01513_c), EC 2.7.4.12, 2.7.4.13, 2.7.4.9
   ATP + H+ + dTMP <-> ADP + dTDP  (cytosol)
   Genes: 148814_._16_._peg_._184

13. 2'-Deoxyuridine 5'-diphosphate:oxidized-thioredoxin 2'-oxidoreductase (rxn06075_c), EC 1.17.4.1
   UDP + trdrd -> H2O + dUDP + trdox  (cytosol)
   Genes: 148814_._16_._peg_._192 and 148814_._16_._peg_._193 and 148814_._16_._peg_._452

14. dCMP aminohydrolase (rxn01217_c), EC 3.5.4.12
   H2O + H+ + dCMP -> NH3 + dUMP  (cytosol)
   Genes: 148814_._16_._peg_._1097

15. (S)-Dihydroorotate amidohydrolase (rxn01465_c), EC 3.5.2.3
   H2O + S-Dihydroorotate <-> H+ + N-Carbamoyl-L-aspartate  (cytosol)
   Genes: 148814_._16_._peg_._340

16. ITP:cytidine 5'-phosphotransferase (rxn00707_c), EC 2.7.1.48
   ITP + Cytidine <-> CMP + H+ + IDP  (cytosol)
   Genes: 148814_._16_._peg_._1197

17. ITP:uridine 5'-phosphotransferase (rxn00715_c), EC 2.7.1.48
   ITP + Uridine <-> H+ + IDP + UMP  (cytosol)
   Genes: 148814_._16_._peg_._1225

18. GTP:uridine 5'-phosphotransferase (rxn00713_c), EC 2.7.1.48
   GTP + Uridine <-> GDP + H+ + UMP  (cytosol)
   Genes: 148814_._16_._peg_._1225

19. ATP:UMP phosphotransferase (rxn00119_c), EC 2.7.4.14, 2.7.4.22, 2.7.4.4
   ATP + H+ + UMP <-> ADP + UDP  (cytosol)
   Genes: 148814_._16_._peg_._977 or 148814_._16_._peg_._1256

20. ATP:uridine 5'-phosphotransferase (rxn00709_c), EC 2.7.1.48
   ATP + Uridine <-> ADP + H+ + UMP  (cytosol)
   Genes: 148814_._16_._peg_._1225

21. GTP:cytidine 5'-phosphotransferase (rxn00369_c), EC 2.7.1.-, 2.7.1.48
   GTP + Cytidine <-> GDP + CMP + H+  (cytosol)
   Genes: 148814_._16_._peg_._1225

22. 2',3'-Cyclic CMP 3'-nucleotidohydrolase (rxn02762_c), EC 3.1.4.16
   H2O + 2',3'-Cyclic CMP -> H+ + 3'-CMP  (cytosol)
   Genes: 148814_._16_._peg_._360

23. 2',3'-Cyclic UMP 3'-nucleotidohydrolase (rxn02522_c), EC 3.1.4.16
   H2O + 2',3'-Cyclic UMP -> H+ + 3'-UMP  (cytosol)
   Genes: 148814_._16_._peg_._360

24. uracil hydro-lyase (adding D-ribose 5-phosphate;pseudouridine-5'-phosphate-forming) (rxn00776_c), EC 3.2.-.-, 4.2.1.70
   Uracil + ribose-5-phosphate -> H2O + Pseudouridine 5'-phosphate  (cytosol)
   Genes: (148814_._16_._peg_._1310 or 148814_._16_._peg_._368) and 148814_._16_._peg_._1192

25. UMP:diphosphate phospho-alpha-D-ribosyltransferase (rxn00711_c), EC 2.4.2.9
   Uracil + PRPP -> PPi + H+ + UMP  (cytosol)
   Genes: (148814_._16_._peg_._1481 or 148814_._16_._peg_._20) and 148814_._16_._peg_._1311

26. UTP:L-glutamine amido-ligase (ADP-forming) (rxn00412_c), EC 6.3.4.2
   H2O + ATP + L-Glutamine + UTP -> ADP + Phosphate + L-Glutamate + CTP + 2 H+  (cytosol)
   Genes: 148814_._16_._peg_._249 or 148814_._16_._peg_._554

27. UTP:ammonia ligase(ADP-forming) (rxn00410_c), EC 6.3.4.2
   ATP + NH3 + UTP <-> ADP + Phosphate + CTP + 2 H+  (cytosol)
   Genes: 148814_._16_._peg_._249 or 148814_._16_._peg_._554

28. hydrogen-carbonate:L-glutamine amido-ligase (ADP-forming, carbamate-phosphorylating) (rxn00414_c), EC 6.3.5.5
   H2O + 2 ATP + L-Glutamine + H2CO3 -> 2 ADP + Phosphate + L-Glutamate + 2 H+ + Carbamoylphosphate  (cytosol)
   Genes: (148814_._16_._peg_._1312 or 148814_._16_._peg_._339 or 148814_._16_._peg_._464) and (148814_._16_._peg_._1313 or 148814_._16_._peg_._338 or 148814_._16_._peg_._465)

29. Carbamoyl-phosphate:L-aspartate carbamoyltransferase (rxn01018_c), EC 2.1.3.2
   L-Aspartate + Carbamoylphosphate -> Phosphate + H+ + N-Carbamoyl-L-aspartate  (cytosol)
   Genes: 148814_._16_._peg_._341

30. ATP:cytidine 5'-phosphotransferase (rxn00365_c), EC 2.7.1.-, 2.7.1.213, 2.7.1.48
   ATP + Cytidine <-> ADP + CMP + H+  (cytosol)
   Genes: 148814_._16_._peg_._1225

31. UTP:cytidine 5'-phosphotransferase (rxn00368_c), EC 2.7.1.48
   UTP + Cytidine <-> UDP + CMP + H+  (cytosol)
   Genes: 148814_._16_._peg_._1225

32. Deoxycytidine aminohydrolase (rxn01800_c), EC 3.5.4.14, 3.5.4.5
   H2O + H+ + Deoxycytidine -> NH3 + Deoxyuridine  (cytosol)
   Genes: 148814_._16_._peg_._1250

33. (S)-dihydroorotate:fumarate oxidoreductase (rxn01360_c), EC 1.3.3.1, 1.3.98.1
   O2 + S-Dihydroorotate -> H2O2 + Orotate  (cytosol)
   Genes: 148814_._16_._peg_._337

34. Orotidine-5'-phosphate:diphosphate phospho-alpha-D-ribosyl-transferase (rxn01362_c), EC 2.4.2.10
   PRPP + Orotate -> PPi + H+ + Orotidylic acid  (cytosol)
   Genes: 148814_._16_._peg_._571 or 148814_._16_._peg_._677

35. orotidine-5'-phosphate carboxy-lyase (UMP-forming) (rxn00710_c), EC 4.1.1.23
   H+ + Orotidylic acid -> CO2 + UMP  (cytosol)
   Genes: 148814_._16_._peg_._572

36. Cytidine aminohydrolase (rxn01368_c), EC 3.5.4.5
   H2O + H+ + Cytidine -> NH3 + Uridine  (cytosol)
   Genes: 148814_._16_._peg_._1250